A KEGG organism pathway
Organism: Haemophilus influenzae C486 (Prokaryotes > Bacteria > other Gammaproteobacteria > Haemophilus)
The steps and any description are KEGG's general ones. This genome's genes are matched to them by orthology.

Reaction sequence 1 (genes listed for only part of it)
1. L-Aspartate => 4-Phospho-L-aspartate. ATP + L-Aspartate <=> ADP + 4-Phospho-L-aspartate (R00480, EC 2.7.2.4). Catalysed by bifunctional aspartokinase / homoserine dehydrogenase 1: thrA (NTHIC486_00948).
2. 4-Phospho-L-aspartate => L-Aspartate 4-semialdehyde. L-Aspartate 4-semialdehyde + Orthophosphate + NADP+ <=> 4-Phospho-L-aspartate + NADPH + H+ (R02291, EC 1.2.1.11). Catalysed by aspartate-semialdehyde dehydrogenase: asd (NTHIC486_00351).
3. L-Aspartate 4-semialdehyde <=> L-Homoserine. L-Homoserine + NAD+ <=> L-Aspartate 4-semialdehyde + NADH + H+ (R01773, EC 1.1.1.3). Catalysed by bifunctional aspartokinase / homoserine dehydrogenase 1: thrA. Alternatively: L-Homoserine + NADP+ <=> L-Aspartate 4-semialdehyde + NADPH + H+ (R01775, EC 1.1.1.3). Catalysed by bifunctional aspartokinase / homoserine dehydrogenase 1: thrA.
4. L-Homoserine <=> O-Succinyl-L-homoserine. Succinyl-CoA + L-Homoserine <=> CoA + O-Succinyl-L-homoserine (R01777, EC 2.3.1.46). Catalysed by homoserine O-acetyltransferase/O-succinyltransferase: metX (NTHIC486_01396).
5. O-Succinyl-L-homoserine => L-Cystathionine. O-Succinyl-L-homoserine + L-Cysteine <=> L-Cystathionine + Succinate (R03260, EC 2.5.1.48). Catalysed by cystathionine gamma-synthase: metI_2 (NTHIC486_00955).
6. From the product of step 3: L-Homoserine => O-Phospho-L-homoserine. ATP + L-Homoserine <=> ADP + O-Phospho-L-homoserine (R01771, EC 2.7.1.39). Catalysed by homoserine kinase: thrB (NTHIC486_00949).
7. O-Phospho-L-homoserine => L-Cystathionine. Reaction R13363. No gene is listed for this step.
8. L-Cystathionine => L-Homocysteine. L-Cystathionine + H2O <=> L-Homocysteine + Ammonia + Pyruvate (R01286, EC 4.4.1.13). Catalysed by cysteine-S-conjugate beta-lyase: metC (NTHIC486_00908); cysteine-S-conjugate beta-lyase: patB (NTHIC486_01685).
9. L-Homocysteine => L-Methionine. 5-Methyltetrahydrofolate + L-Homocysteine <=> Tetrahydrofolate + L-Methionine (R00946, EC 2.1.1.13). Catalysed by 5-methyltetrahydrofolate--homocysteine methyltransferase: metH (NTHIC486_01747). Alternatively: 5-Methyltetrahydropteroyltri-L-glutamate + L-Homocysteine <=> Tetrahydropteroyltri-L-glutamate + L-Methionine (R04405, EC 2.1.1.14). Catalysed by 5-methyltetrahydropteroyltriglutamate--homocysteine methyltransferase: metE_1 (NTHIC486_00959), metE_2 (NTHIC486_01087).

Reaction sequence 2
1. L-Serine <=> O-Acetyl-L-serine. L-Serine + Acetyl-CoA <=> O-Acetyl-L-serine + CoA (R00586, EC 2.3.1.30). Catalysed by serine O-acetyltransferase: cysE (NTHIC486_00785).
2. O-Acetyl-L-serine + Hydrogen sulfide => L-Cysteine. O-Acetyl-L-serine + Hydrogen sulfide <=> L-Cysteine + Acetate (R00897, EC 2.5.1.47). Catalysed by cysteine synthase: cysK (NTHIC486_01690).

Reaction sequence 3 (genes listed for only part of it)
1. L-Methionine => S-Adenosyl-L-methionine. Orthophosphate + Diphosphate + S-Adenosyl-L-methionine <=> ATP + L-Methionine + H2O (R00177, EC 2.5.1.6). Catalysed by S-adenosylmethionine synthetase: metK (NTHIC486_01571).
2. S-Adenosyl-L-methionine => S-Adenosyl-L-homocysteine. Reaction R10404. No gene is listed for this step.
3. S-Adenosyl-L-homocysteine => S-Ribosyl-L-homocysteine. S-Adenosyl-L-homocysteine + H2O <=> S-Ribosyl-L-homocysteine + Adenine (R00194, EC 3.2.2.9). Catalysed by adenosylhomocysteine nucleosidase: mtnN (NTHIC486_01529).
4. S-Ribosyl-L-homocysteine => L-Homocysteine. S-Ribosyl-L-homocysteine <=> (S)-4,5-Dihydroxypentane-2,3-dione + L-Homocysteine (R01291, EC 4.4.1.21). Catalysed by S-ribosylhomocysteine lyase: luxS (NTHIC486_00496).
5. L-Homocysteine => L-Cystathionine. Reaction R10305. No gene is listed for this step.
6. L-Cystathionine <=> L-Cysteine. Reaction R01001. No gene is listed for this step.

Further reactions
- 5'-Methylthioadenosine => 5-Methylthio-D-ribose. 5'-Methylthioadenosine + H2O <=> Adenine + 5-Methylthio-D-ribose (R01401, EC 3.2.2.9). Catalysed by adenosylhomocysteine nucleosidase: mtnN.
- 5'-Methylthioadenosine => S-Methyl-5-thio-D-ribose 1-phosphate. 5'-Methylthioadenosine + Orthophosphate <=> Adenine + S-Methyl-5-thio-D-ribose 1-phosphate (R01402, EC 2.4.2.28). Catalysed by purine-nucleoside/S-methyl-5'-thioadenosine phosphorylase / adenosine deaminase: yfiH (NTHIC486_00859).
- S-Adenosyl-L-methionine => S-Adenosyl-L-homocysteine. S-Adenosyl-L-methionine + DNA cytosine <=> S-Adenosyl-L-homocysteine + 5-Methylcytosine in DNA (R04858, EC 2.1.1.37). Catalysed by DNA (cytosine-5)-methyltransferase 1: hpaIIM (NTHIC486_01515).
- L-Homoserine => O-Acetyl-L-homoserine. Acetyl-CoA + L-Homoserine <=> CoA + O-Acetyl-L-homoserine (R01776, EC 2.3.1.31). Catalysed by homoserine O-acetyltransferase/O-succinyltransferase: metX.
- O-Acetyl-L-homoserine => L-Homocysteine. O-Acetyl-L-homoserine + Thiosulfate + Thioredoxin + H+ <=> L-Homocysteine + Sulfite + Thioredoxin disulfide + Acetate (R02026). Catalysed by cystathionine gamma-synthase: metI_2.
- O-Acetyl-L-homoserine => L-Cystathionine. O-Acetyl-L-homoserine + L-Cysteine <=> L-Cystathionine + Acetate (R03217, EC 2.5.1.48). Catalysed by cystathionine gamma-synthase: metI_2.
- O-Succinyl-L-homoserine => 2-Oxobutanoate. O-Succinyl-L-homoserine + H2O <=> 2-Oxobutanoate + Succinate + Ammonia (R00999, EC 2.5.1.48). Catalysed by cystathionine gamma-synthase: metI_2.
- 2-Oxobutanoate <=> (S)-2-Aminobutanoate. (S)-2-Aminobutanoate + 2-Oxoglutarate <=> 2-Oxobutanoate + L-Glutamate (R10991, EC 2.6.1.42). Catalysed by branched-chain amino acid aminotransferase: ilvE (NTHIC486_01552).
- O-Succinyl-L-homoserine => L-Homocysteine. O-Succinyl-L-homoserine + Hydrogen sulfide <=> L-Homocysteine + Succinate (R01288, EC 2.5.1.48). Catalysed by cystathionine gamma-synthase: metI_2.
- L-Cysteine <=> Pyruvate. L-Cysteine + H2O <=> Hydrogen sulfide + Pyruvate + Ammonia (R00782, EC 4.4.1.13). Catalysed by cysteine-S-conjugate beta-lyase: metC; cysteine-S-conjugate beta-lyase: patB.
- 3-Sulfino-L-alanine => 3-Sulfinylpyruvate. 3-Sulfino-L-alanine + 2-Oxoglutarate <=> 3-Sulfinylpyruvate + L-Glutamate (R02619, EC 2.6.1.1). Catalysed by aspartate aminotransferase: aspC (NTHIC486_01493).
- L-Cysteine <=> Mercaptopyruvate. L-Cysteine + 2-Oxoglutarate <=> Mercaptopyruvate + Glutamate (R00896, EC 2.6.1.1). Catalysed by aspartate aminotransferase: aspC.
- L-Cysteate <=> 3-Sulfopyruvate. L-Cysteate + 2-Oxoglutarate <=> 3-Sulfopyruvate + L-Glutamate (R02433, EC 2.6.1.1). Catalysed by aspartate aminotransferase: aspC.
- L-Cystine => Thiocysteine. L-Cystine + H2O <=> Pyruvate + Ammonia + Thiocysteine (R02408, EC 4.4.1.13). Catalysed by cysteine-S-conjugate beta-lyase: metC; cysteine-S-conjugate beta-lyase: patB.
- L-Serine => Dehydroalanine. L-Serine <=> Dehydroalanine + H2O (R00590, EC 4.3.1.17). Catalysed by L-serine dehydratase: sdaA (NTHIC486_00701).
- O-Phospho-L-serine <=> 3-Phosphonooxypyruvate. O-Phospho-L-serine + 2-Oxoglutarate <=> 3-Phosphonooxypyruvate + L-Glutamate (R04173, EC 2.6.1.52). Catalysed by phosphoserine aminotransferase: serC (NTHIC486_01576).
- 3-Phosphonooxypyruvate <=> 3-Phospho-D-glycerate. 3-Phospho-D-glycerate + NAD+ <=> 3-Phosphonooxypyruvate + NADH + H+ (R01513, EC 1.1.1.95). Catalysed by D-3-phosphoglycerate dehydrogenase / 2-oxoglutarate reductase: serA (NTHIC486_00522).
- O-Phospho-L-serine => L-Cysteine. O-Phospho-L-serine + Hydrogen sulfide <=> L-Cysteine + Orthophosphate (R07274, EC 2.5.1.47). Catalysed by cysteine synthase: cysK.
- (2R)-3-Sulfolactate <=> 3-Sulfopyruvate. (2R)-3-Sulfolactate + NAD+ <=> 3-Sulfopyruvate + NADH + H+ (R07136, EC 1.1.1.37). Catalysed by malate dehydrogenase: mdh (NTHIC486_01535).

Compounds on the reference map, across all species
S-Adenosyl-L-methionine; S-Adenosyl-L-homocysteine; Pyruvate; L-Alanine; L-Aspartate; Glutathione; Sulfate; L-Serine; L-Methionine; Sulfite; L-Cysteine; 2-Oxobutanoate; L-Homocysteine; 5'-Methylthioadenosine; 3-Phospho-D-glycerate; L-Homoserine; Hydrogen sulfide; Methanethiol; L-Aspartate 4-semialdehyde; L-Cystine; L-Cysteate; 3-Sulfino-L-alanine; D-Cysteine; Mercaptopyruvate; O-Acetyl-L-serine; O-Phospho-L-serine; O-Acetyl-L-homoserine; O-Succinyl-L-homoserine; S-Adenosylmethioninamine; 4-Methylthio-2-oxobutanoic acid; 1-Aminocyclopropane-1-carboxylate; L-Homocystine; Thiocysteine; Dehydroalanine; L-Cystathionine; (S)-2-Aminobutanoate; L-Methionine S-oxide; 4-Phospho-L-aspartate; 5-Methylthio-D-ribose; N-Formylmethionine; 3-Phosphonooxypyruvate; S-Inosyl-L-homocysteine; S-Ribosyl-L-homocysteine; S-Methyl-5-thio-D-ribose 1-phosphate; S-Methyl-5-thio-D-ribulose 1-phosphate; Nicotianamine; Aminoacyl-L-methionine; S-Glutathionyl-L-cysteine; 3-Sulfinylpyruvate; 3-Sulfopyruvate; 3-Mercaptolactate; S-Sulfo-L-cysteine; Ethylene; 3-(Methylthio)propanoate; Sulfur dioxide; 1-Deoxy-D-xylulose 5-phosphate; HSO3-; (S)-3-Sulfolactate; (2R)-3-Sulfolactate; 1,2-Dihydroxy-5-(methylthio)pent-1-en-3-one; 2,3-Diketo-5-methylthiopentyl-1-phosphate; 2-Hydroxy-3-keto-5-methylthiopentenyl-1-phosphate; N-Acyl-L-homoserine lactone; 5'-S-Methyl-5'-thioinosine; gamma-L-Glutamyl-L-2-aminobutyrate; Ophthalmate; S-Methyl-1-thio-D-xylulose 5-phosphate

This pathway is Cysteine and methionine metabolism - Haemophilus influenzae C486.
KEGG pathway hic00270
Class: Metabolism > Amino acid metabolism

Cysteine and methionine are sulfur-containing amino acids. Cysteine is synthesized from serine through different pathways in different organism groups. In bacteria and plants, cysteine is converted from serine (via acetylserine) by transfer of hydrogen sulfide. In animals, methionine-derived homocysteine is used as sulfur source and its condensation product with serine (cystathionine) is converted to cysteine. Cysteine is metabolized to pyruvate in multiple routes. Methionine is an essential amino acid, which animals cannot synthesize. In bacteria and plants, methionine is synthesized from aspartate. S-Adenosylmethionine (SAM), synthesized from methionine and ATP, is a methyl group donor in many important transfer reactions including DNA methylation for regulation of gene expression. SAM may also be used to regenerate methionine in the methionine salvage pathway.

Modules complete in this genome
- Cysteine biosynthesis, serine => cysteine (M00021)
- Methionine biosynthesis, aspartate => homoserine => methionine (M00017)

Related pathways
- Glycolysis / Gluconeogenesis; Alanine, aspartate and glutamate metabolism; Glycine, serine and threonine metabolism; Valine, leucine and isoleucine biosynthesis; Taurine and hypotaurine metabolism; Glutathione metabolism; Pyruvate metabolism; Propanoate metabolism; Pantothenate and CoA biosynthesis; Terpenoid backbone biosynthesis; Sulfur metabolism
